Valine, leucine, and isoleucine metabolism in Escherichia coli BCE011 MS 01
Subsystem of AGORA2 Escherichia coli BCE011 MS 01, a genome-scale metabolic model of Escherichia coli BCE011 MS 01, version 2.01. It holds 33 reactions and 38 genes.

1. acyl-CoA dehydrogenase (Isobutiryl-CoA) (ACOADH2), EC 1.3.8.1
   2 isobutyryl-CoA(4-) + O2 → 2 2-Methylprop-2-enoyl-CoA + 2 H2O  (cytosol)
   Genes: ECBCE011MS01_RS01175
   MetaNetX MNXR428

2. L-2-aminohexanedioate:L-cysteine:L-valine ligase (AMP-forming, valine-inverting) (AHCVL)
   L-2-aminoadipate(1-) + 3 ATP + L-cysteine + H2O + L-valine ⇌ 3 AMP + delta(L-2-Aminoadipyl)-L-cysteinyl-D-valine + 3 H+ + 3 Diphosphate  (cytosol)
   Genes: WP_001413862.1

3. (2S)-alpha-Leucine 2,3-aminomutase (ALAM)
   L-leucine ⇌ (3R)-beta-Leucine  (cytosol)
   Genes: ECBCE011MS01_RS11795

4. dihydroxy-acid dehydratase (2,3-dihydroxy-3-methylbutanoate) (DHAD1), EC 4.2.1.9
   (R)-2,3-Dihydroxy-3-methylbutanoate → 3-methyl-2-oxobutanoate + H2O  (cytosol)
   Genes: 1116114.3.3900.peg
   MetaNetX MNXR68691

5. 3-methyl-2-oxobutanoate synthase (3MOBS), EC 2.3.3.13, 4.1.3.12
   3-Carboxy-3-hydroxy-4-methylpentanoate + CoA + H+ ⇌ 3-methyl-2-oxobutanoate + Acetyl-CoA + H2O  (cytosol)
   Genes: 1116114.3.59.peg
   MetaNetX MNXR3135

6. Valine Transaminase (VALTA), EC 2.6.1.42, 2.6.1.6
   2-Oxoglutarate + L-valine ⇌ 3-methyl-2-oxobutanoate + L-glutamate  (cytosol)
   Genes: 1116114.3.3899_18.peg
   KEGG R01214; MetaNetX MNXR96230

7. Valine-pyruvate aminotransferase, reversible (VPAMTr), EC 2.6.1.66
   Pyruvate + L-valine ⇌ 3-methyl-2-oxobutanoate + L-alanine  (cytosol)
   Genes: 1116114.3.3722.peg
   MetaNetX MNXR5342

8. Isoleucine Transaminase (ILETA), EC 2.6.1.42
   2-Oxoglutarate + L-isoleucine ⇌ 3-methyl-2-oxopentanoate + L-glutamate  (cytosol)
   Genes: 1116114.3.3899_18.peg
   Rhea 24804; KEGG R02199; MetaNetX MNXR96228

9. 2-oxoisovalerate dehydrogenase (acylating; 3-methyl-2-oxopentanoate) (OIVD3), EC 1.2.1.25
   3-methyl-2-oxopentanoate + CoA + NAD+ → 2-methylbutanoyl-CoA(4-) + CO2 + NADH  (cytosol)
   MetaNetX MNXR79602

10. (S)-2-methylbutanoyl-CoA:oxygen 2,3-oxidoreductase (ACOAD20), EC 1.3.8.1
   2 2-methylbutanoyl-CoA(4-) + O2 → 2 2-methylcrotonoyl-CoA(4-) + 2 H2O  (cytosol)
   Genes: ECBCE011MS01_RS01175
   MetaNetX MNXR79601

11. Leucine Transaminase (LEUTA), EC 2.6.1.42, 2.6.1.6, 2.6.1.67
   2-Oxoglutarate + L-leucine ⇌ 4-methyl-2-oxopentanoate + L-glutamate  (cytosol)
   Genes: 1116114.3.3899_18.peg
   Rhea 18324; KEGG R01090; MetaNetX MNXR96229

12. 2-oxoisovalerate dehydrogenase (acylating; 4-methyl-2-oxopentaoate) (OIVD1r), EC 1.2.1.25
   4-methyl-2-oxopentanoate + CoA + NAD+ ⇌ CO2 + Isovaleryl-CoA + NADH  (cytosol)
   MetaNetX MNXR3955

13. 3 hydroxyisobutyrate dehydrogenase (HIBD), EC 1.1.1.31
   3-hydroxy-2-methylpropanoate + NAD+ → 2-methyl-3-oxopropanoate + H+ + NADH  (cytosol)
   Genes: ECBCE011MS01_RS20215 or ECBCE011MS01_RS12175
   MetaNetX MNXR2960

14. (2R,3S)-3-methylmalate:NAD+ oxidoreductase (IPMD2)
   D-erythro-3-Methylmalate + NAD+ → 2-Oxobutanoate + CO2 + NADH  (cytosol)
   Genes: 1116114.3.58.peg

15. (S)-2-Aceto-2-hydroxybutanoate pyruvate-lyase (carboxylating) (ACHBPL), EC 2.2.1.6
   2-Oxobutanoate + Hydroxy ethyl Thiamin diphosphate ⇌ (S)-2-Aceto-2-hydroxybutanoate + Thiamine diphosphate  (cytosol)
   Genes: 1116114.3.3812_7.peg or 1116114.3.3813_6.peg or 1116114.3.3897_6.peg or 1116114.3.3898_7.peg or 1116114.3.62_6.peg or 1116114.3.63_7.peg
   MetaNetX MNXR79679

16. (S)-2-Aceto-2-hydroxybutanoate isomerase (2AHBUTI), EC 1.1.1.86, 5.4.99.3
   (S)-2-Aceto-2-hydroxybutanoate ⇌ (R)-3-Hydroxy-3-methyl-2-oxopentanoate  (cytosol)
   Genes: (ECBCE011MS01_RS19860 or WP_000024939.1) or (ECBCE011MS01_RS19860 or WP_000024939.1)
   MetaNetX MNXR76597

17. (R)-2,3-Dihydroxy-3-methylpentanoate:NADP+ oxidoreductase (23DHMPO), EC 1.1.1.86
   (R)-2,3-Dihydroxy-3-methylpentanoate + NADP+ ⇌ (R)-3-Hydroxy-3-methyl-2-oxopentanoate + H+ + NADPH  (cytosol)
   Genes: (WP_000024939.1 or ECBCE011MS01_RS19860) or (ECBCE011MS01_RS19860 or WP_000024939.1)
   MetaNetX MNXR83171

18. ketol-acid reductoisomerase (2-Acetolactate) (KARA2), EC 1.1.1.86
   (S)-2-Aceto-2-hydroxybutanoate + H+ + NADPH ⇌ (R)-2,3-Dihydroxy-3-methylpentanoate + NADP+  (cytosol)
   Genes: 1116114.3.3903.peg

19. Dihydroxy-acid dehydratase (2,3-dihydroxy-3-methylpentanoate) (DHAD2), EC 4.2.1.9
   (R)-2,3-Dihydroxy-3-methylpentanoate → 3-methyl-2-oxopentanoate + H2O  (cytosol)
   Genes: 1116114.3.3900.peg
   MetaNetX MNXR79704

20. pyruvatethiamin diphosphate acetaldehydetransferase (ACLS_a), EC 2.2.1.6
   H+ + Pyruvate + Thiamine diphosphate → CO2 + Hydroxy ethyl Thiamin diphosphate  (cytosol)
   Genes: ((ECBCE011MS01_RS00340 or ECBCE011MS01_RS19365 or ECBCE011MS01_RS19835 or WP_001300383.1) and (ECBCE011MS01_RS19370 or ECBCE011MS01_RS19830 or ECBCE011MS01_RS00335)) or (ECBCE011MS01_RS00520 or WP_000003820.1)
   MetaNetX MNXR73600

21. 2-Acetolactate pyruvate-lyase (carboxylating) (ACLS_b), EC 2.2.1.6
   (S)-2-Acetolactate + Thiamine diphosphate ⇌ Hydroxy ethyl Thiamin diphosphate + Pyruvate  (cytosol)
   Genes: 1116114.3.3812_7.peg or 1116114.3.3813_6.peg or 1116114.3.3897_6.peg or 1116114.3.3898_7.peg or 1116114.3.62_6.peg or 1116114.3.63_7.peg
   MetaNetX MNXR70454

22. Lipoamide synthase (LPAMS), EC 1.2.4.1
   S-Acetyldihydrolipoamide + Thiamine diphosphate → Hydroxy ethyl Thiamin diphosphate + lipoamide  (cytosol)
   Genes: ECBCE011MS01_RS00520 or WP_000003820.1
   MetaNetX MNXR79609

23. 3-isopropylmalate dehydrogenase (EC 1.1.1.85) (IPMDr)
   3-Carboxy-2-hydroxy-4-methylpentanoate + NAD+ ⇌ 3-Carboxy-4-methyl-2-oxopentanoate + H+ + NADH  (cytosol)
   Genes: 1116114.3.58.peg
   MetaNetX MNXR3132

24. 2-Oxo-4-methyl-3-carboxypentanoate decarboxylation (OMCDC), EC 1.1.1.85
   3-Carboxy-4-methyl-2-oxopentanoate + H+ → 4-methyl-2-oxopentanoate + CO2  (cytosol)
   MetaNetX MNXR3962

25. 3-isopropylmalate dehydratase (IPPMIa), EC 4.2.1.33
   3-Carboxy-2-hydroxy-4-methylpentanoate ⇌ 2-Isopropylmaleate + H2O  (cytosol)
   Genes: 1116114.3.56_16.peg or 1116114.3.57_15.peg
   MetaNetX MNXR3134

26. 2-isopropylmalate hydratase (IPPMIb), EC 4.2.1.33
   2-Isopropylmaleate + H2O ⇌ 3-Carboxy-3-hydroxy-4-methylpentanoate  (cytosol)
   Genes: 1116114.3.56_16.peg or 1116114.3.57_15.peg
   MetaNetX MNXR3133

27. ketol-acid reductoisomerase (2,3-dihydroxy-3-methylbutanoate) (KARA1), EC 1.1.1.86
   (R)-2,3-Dihydroxy-3-methylbutanoate + NADP+ ⇌ (S)-2-Acetolactate + H+ + NADPH  (cytosol)
   Genes: 1116114.3.3903.peg
   MetaNetX MNXR69294

28. (S)-2-Acetolactate isomerase (ALACI), EC 5.4.99.3, 1.1.1.86
   (S)-2-Acetolactate ⇌ 2-Oxo-3-hydroxyisovalerate  (cytosol)
   Genes: 1116114.3.3903.peg
   MetaNetX MNXR74397

29. ketol-acid reductoisomerase (2,3-dihydroxy-3-methylbutanoate) (KARA3), EC 1.1.1.86
   (R)-2,3-Dihydroxy-3-methylbutanoate + NADP+ ⇌ 2-Oxo-3-hydroxyisovalerate + H+ + NADPH  (cytosol)
   Genes: 1116114.3.3903.peg
   MetaNetX MNXR74267

30. 2-Methylacetyl-CoA thiolase (MACCOAT), EC 2.3.1.16
   2-methylacetoacetyl-CoA(4-) + CoA → Acetyl-CoA + Propanoyl-CoA  (cytosol)
   Genes: ECBCE011MS01_RS20210 or WP_000531952.1 or ECBCE011MS01_RS12180 or ECBCE011MS01_RS11580 or WP_000438725.1
   MetaNetX MNXR342

31. Methylmalonyl Coenzyme A Decarboxylase (MMCD), EC 4.1.1.9
   H+ + (S)-methylmalonyl-CoA(5-) → CO2 + Propanoyl-CoA  (cytosol)
   Genes: WP_000122080.1 or ECBCE011MS01_RS15035
   MetaNetX MNXR74464

32. (2R,3S)-2-methylmalyl-CoA hydro-lyase (2-methylfumaryl-CoA-forming) (MMCOAHL)
   L-erythro-3-Methylmalyl-CoA ⇌ H2O + H+ + Mesaconyl-CoA  (cytosol)
   Genes: ECBCE011MS01_RS20215 or ECBCE011MS01_RS12175

33. L-Valine carboxy-lyase (VALCL)
   H+ + L-valine ⇌ CO2 + Isobutylamine  (cytosol)
   Genes: WP_001413798.1

Genes: WP_000024939.1, ECBCE011MS01_RS19860, 1116114.3.59.peg, 1116114.3.3812_7.peg, 1116114.3.3813_6.peg, 1116114.3.3897_6.peg, 1116114.3.3898_7.peg, 1116114.3.62_6.peg, 1116114.3.63_7.peg, ECBCE011MS01_RS00340, ECBCE011MS01_RS19365, ECBCE011MS01_RS19835, WP_001300383.1, ECBCE011MS01_RS19370, ECBCE011MS01_RS19830, ECBCE011MS01_RS00335, ECBCE011MS01_RS00520, WP_000003820.1, ECBCE011MS01_RS01175, WP_001413862.1, 1116114.3.3903.peg, ECBCE011MS01_RS11795, 1116114.3.3900.peg, ECBCE011MS01_RS20215, ECBCE011MS01_RS12175, 1116114.3.3899_18.peg, 1116114.3.58.peg, 1116114.3.56_16.peg, 1116114.3.57_15.peg, ECBCE011MS01_RS20210, WP_000531952.1, ECBCE011MS01_RS12180, ECBCE011MS01_RS11580, WP_000438725.1, WP_000122080.1, ECBCE011MS01_RS15035, WP_001413798.1, 1116114.3.3722.peg